One subsystem of bsubtilis (hollowjellyfish0405/GEM-Analysis-gapseq-AlphaGEM-Zebrafish), a genome-scale metabolic model of an organism or community that the file does not name: 19 reactions and 4 genes.

- NAD + Ethanol <-> H+ + NADH + Acetaldehyde in the cytosol. Ethanol:NAD+ oxidoreductase (EC 1.1.1.1), encoded by sp_C0SPA5_C0SPA5 or sp_P71017_P71017.
- NAD + CoA + Acetaldehyde <-> H+ + NADH + Acetyl-CoA in the cytosol. acetaldehyde:NAD+ oxidoreductase (CoA-acetylating) (EC 1.2.1.10), no gene assigned.
- NAD + Glycerol <-> H+ + NADH + D-Glyceraldehyde in the cytosol. Glycerol:NAD+ oxidoreductase (EC 1.1.1.21, 1.1.1.139), encoded by sp_C0SPA5_C0SPA5 or sp_O32210_O32210 or sp_O34678_O34678 or sp_P71017_P71017.
- NAD + CoA + Butanal <-> H+ + NADH + Butyryl-CoA in the cytosol. butanal:NAD+ oxidoreductase (CoA-acylating) (EC 1.2.1.10), no gene assigned.
- NAD + Retinol <-> H+ + NADH + Retinal in the cytosol. Retinol:NAD+ oxidoreductase (EC 1.1.1.1), encoded by sp_C0SPA5_C0SPA5 or sp_P71017_P71017.
- H+ + NADH + Propanal <-> NAD + Optal in the cytosol. Propane-1,3-diol:NAD+ 1-oxidoreductase (EC 1.1.1.202), encoded by sp_C0SPA5_C0SPA5 or sp_P71017_P71017.
- NAD + 2-phenylethanol <-> H+ + NADH + alpha-Tolualdehyde in the cytosol. Phenylethylalcohol:NAD+ oxidoreductase (EC 1.1.1.1), encoded by sp_C0SPA5_C0SPA5 or sp_P71017_P71017.
- NAD + Tyrosol <-> H+ + NADH + 4-Hydroxyphenylacetaldehyde in the cytosol. 4-Hydroxyphenylethanol:NAD+ oxidoreductase (EC 1.1.1.1), encoded by sp_C0SPA5_C0SPA5 or sp_P71017_P71017.
- NAD + 5beta-Cholestane-3alpha,7alpha,26-triol <-> H+ + NADH + 3alpha,7alpha-Dihydroxy-5beta-cholestan-26-al in the cytosol. rxn03282 (EC 1.1.1.1), encoded by sp_C0SPA5_C0SPA5 or sp_P71017_P71017.
- NAD + 3,4-Dihydroxyphenylethyleneglycol <-> H+ + NADH + 3,4-Dihydroxymandelaldehyde in the cytosol. 3,4-Dihydroxyphenylethyleneglycol:NAD+ oxidoreductase (EC 1.1.1.1), encoded by sp_C0SPA5_C0SPA5 or sp_P71017_P71017.
- NAD + Isoamyl alcohol <-> H+ + NADH + 3-Methylbutanal in the cytosol. 3-Methylbutanol:NAD(P) oxidoreductase (EC 1.1.1.1), encoded by sp_C0SPA5_C0SPA5 or sp_P71017_P71017.
- NAD + 1-Naphthalenemethanol <-> H+ + NADH + 1-Naphthaldehyde in the cytosol. 1-hydroxymethylnaphthalene:NAD+ oxidoreductase (EC 1.1.1.1), encoded by sp_C0SPA5_C0SPA5 or sp_P71017_P71017.
- NAD + (2-Naphthyl)methanol <-> H+ + NADH + 2-Naphthaldehyde in the cytosol. (2-naphthyl)methanol:NAD+ oxidoreductase (EC 1.1.1.1), encoded by sp_C0SPA5_C0SPA5 or sp_P71017_P71017.
- H+ + NADH + Chloral hydrate -> H2O + NAD + Trichloroethanol in the cytosol. Trichloroethanol:NAD+ oxidoreductase (EC 1.1.1.1), encoded by sp_C0SPA5_C0SPA5 or sp_P71017_P71017.
- H+ + NADH + Aldophosphamide <-> NAD + Alcophosphamide in the cytosol. alcophosphamide:NAD+ oxidoreductase (EC 1.1.1.1), encoded by sp_C0SPA5_C0SPA5 or sp_P71017_P71017.
- NAD + 2-Phenyl-1,3-propanediol monocarbamate <-> H+ + NADH + 3-Carbamoyl-2-phenylpropionaldehyde in the cytosol. 2-phenyl-1,3-propanediol monocarbamate:NAD+ oxidoreductase (EC 1.1.1.1), encoded by sp_C0SPA5_C0SPA5 or sp_P71017_P71017.
- NAD + 4-Hydroxy-5-phenyltetrahydro-1,3-oxazin-2-one <-> H+ + NADH + 5-Phenyl-1,3-oxazinane-2,4-dione in the cytosol. 4-hydroxy-5-phenyltetrahydro-1,3-oxazin-2-one:NAD+ oxidoreductase (EC 1.1.1.1), encoded by sp_C0SPA5_C0SPA5 or sp_P71017_P71017.
- NAD + trans-3-Chloro-2-propene-1-ol <-> H+ + NADH + 3-Chloroallyl aldehyde in the cytosol. trans-3-Chloro-2-propene-1-ol:NAD+ oxidoreductase (EC 1.1.1.1), encoded by sp_C0SPA5_C0SPA5 or sp_P71017_P71017.
- NAD + cis-3-Chloro-2-propene-1-ol <-> H+ + NADH + cis-3-Chloroallyl aldehyde in the cytosol. cis-3-Chloro-2-propene-1-ol:NAD+ oxidoreductase (EC 1.1.1.1), encoded by sp_C0SPA5_C0SPA5 or sp_P71017_P71017.

Subsystem: ethanol degradation I